# De Novo Triacylglycerol Biosynthesis TG(22:0/14:0/i-14:0) (SMP0109801, PW110844)

Organism: Bos taurus
Category: Metabolite Pathway / Metabolic
Propagated by homology from SMP0036071

## Summary
A triglyceride (TG, triacylglycerol, TAG, or triacylglyceride) is an ester derived from glycerol and three fatty acids. Triglycerides are the main constituents of body fat in humans and other animals, as well as vegetable fat. They are also present in the blood to enable the bidirectional transference of adipose fat and blood glucose from the liver, and are a major component of human skin oils (Wikipedia). De novo biosynthesis of triglycerides is also known as the phosphatidic acid pathway, and it is mainly associated with the liver and adipose tissue. All membrane-localized enzymes are coloured dark green in the image. First, dihydroxyacetone phosphate (or glycerone phosphate) from glycolysis is used by the cytosolic enzyme glycerol-3-phosphate dehydrogenase [NAD(+)] to synthesize sn-glycerol 3-phosphate. Second, the mitochondrial outer membrane enzyme glycerol-3-phosphate acyltransferase esterifies an acyl-group to the sn-1 position of sn-glycerol 3-phosphate to form 1-acyl-sn-glycerol 3-phosphate (lysophosphatidic acid or LPA). The next three steps are localized to the endoplasmic reticulum membrane. The enzyme 1-acyl-sn-glycerol-3-phosphate acyltransferase converts LPA into phosphatidic acid (1,2-diacyl-sn-glycerol 3-phosphate) by esterifying an acyl-group to the sn-2 position of the glycerol backbone. Next, magnesium-dependent phosphatidate phosphatase catalyzes the conversion of phosphatidic acid into diacylglycerol. Last, the enzyme diacylglycerol O-acyltransferase synthesizes triacylglycerol from diacylglycerol and a fatty acyl-CoA.

## Steps
1. NADH + Dihydroxyacetone phosphate + Hydrogen Ion => NAD + Glycerol 3-phosphate; catalyst: Glycerol-3-phosphate dehydrogenase [NAD(+)], cytoplasmic (GPD1)
2. Docosanoyl-CoA + Glycerol 3-phosphate => Coenzyme A + LPA(22:0/0:0); catalyst: Dihydroxyacetone phosphate acyltransferase (GNPAT)
3. Transport: LPA(22:0/0:0) [Mitochondrial Outer Membrane] => LPA(22:0/0:0) [Endoplasmic Reticulum Membrane]
4. Tetradecanoyl-CoA + LPA(22:0/0:0) => Coenzyme A + PA(22:0/14:0); catalyst: 1-acyl-sn-glycerol-3-phosphate acyltransferase alpha (AGPAT1)
5. Water + PA(22:0/14:0) => DG(22:0/14:0/0:0) + Phosphate; catalyst: Lipin 1 (LPIN1)
6. Isotetradecanoyl-CoA + DG(22:0/14:0/0:0) => TG(22:0/14:0/i-14:0) + Coenzyme A; catalyst: Diacylglycerol O-acyltransferase 1 (DGAT1)

## Linked pathways
Glycolysis via Dihydroxyacetone phosphate

## Proteins
Glycerol-3-phosphate dehydrogenase [NAD(+)], cytoplasmic (GPD1, Q5EA88); Dihydroxyacetone phosphate acyltransferase (GNPAT, A4IF87); Lipin 1 (LPIN1, E1BPE8); Diacylglycerol O-acyltransferase 1 (DGAT1, Q8MK44); 1-acyl-sn-glycerol-3-phosphate acyltransferase alpha (AGPAT1, Q95JH2)

## Metabolites
Coenzyme A; DG(22:0/14:0/0:0); Dihydroxyacetone phosphate; Docosanoyl-CoA; Glycerol 3-phosphate; Hydrogen Ion; Isotetradecanoyl-CoA; LPA(22:0/0:0); NAD; NADH; PA(22:0/14:0); Phosphate; TG(22:0/14:0/i-14:0); Tetradecanoyl-CoA; Water

## References
PMID 8944226, PMID 16305752, PMID 11860120, PMID 19393038, PMID 11827942, PMID 12077321